Galactose metabolism in Gardnerella vaginalis
Subsystem of 2702.517 (emmamglass/bacterialvaginosis_interactions), a genome-scale metabolic model of Gardnerella vaginalis. It holds 4 reactions and 7 genes.
The model file names no subsystems; reactions are grouped by the subsystem or pathway that their identifiers have in BiGG, VMH, KEGG or MetaCyc, so a group may be only a fragment of its pathway.
Identifiers like gva:HMPREF0424_1119 are KEGG genes, often of other species, which seem to stand in for this genome's matching genes.

- UDP-glucose <=> UDP-galactose in the cytosol. 4-epimerase (EC 5.1.3.2), encoded by gva:HMPREF0424_1119.
- UDP-galactose <=> UDP-D-galacto-1,4-furanose in the cytosol. UDP-D-galactopyranose furanomutase (EC 5.4.99.9), encoded by gva:HMPREF0424_1179 or lacy:A4V08_23345.
- Sucrose + H2O <=> ALPHA-D-GLUCOSE + D-Fructose in the cytosol. Sucrose Alpha-Glucohydrolase (EC 3.2.1.10, 3.2.1.20, 3.2.1.26), encoded by gwc:GWCH70_0704 or gva:HMPREF0424_1332.
- beta-Lactose + H2O <=> beta D-Galactose + ALPHA-D-GLUCOSE in the cytosol. Lactose galactohydrolase (EC 3.2.1.108), encoded by bbp:BBPR_0482 or bbf:BBB_0459.